Pyruvate metabolism in Streptococcus agalactiae GB00663
Subsystem of AGORA2 Streptococcus agalactiae GB00663, a genome-scale metabolic model of Streptococcus agalactiae GB00663, version 2.01. It holds 23 reactions and 38 genes.

1. aldehyde dehydrogenase (aminoacetaldehyde, nad[c]), EC 1.2.1.3
   Aminoacetaldehyde + Water + Nicotinamide adenine dinucleotide <=> Glycine + 2 proton + Nicotinamide adenine dinucleotide - reduced  (cytosol)
   Genes: WP_000323650.1

2. acetate kinase, EC 2.7.2.1
   Acetate + ATP <=> Acetyl phosphate + ADP  (cytosol)
   Genes: SAG0338_RS118535 or WP_000047534.1

3. phosphotransacetylase, EC 2.3.1.8
   Acetyl-CoA + hydrogenphosphate <=> Acetyl phosphate + Coenzyme A  (cytosol)
   Genes: SAG0338_RS115575 or WP_032457461.1

4. acetoin dehydrogenase, EC 1.1.1.5
   (R)-Acetoin + Nicotinamide adenine dinucleotide => Diacetyl + proton + Nicotinamide adenine dinucleotide - reduced  (cytosol)
   Genes: SAG0338_RS115115

5. (R)-Acetoin racemase
   (R)-Acetoin <=> (S)-Acetoin  (cytosol)
   Genes: rpe [WP_000106173.1] or SAG0338_RS116620

6. alcohol dehydrogenase (glycerol), EC 1.1.1.1
   D-Glyceraldehyde + proton + Nicotinamide adenine dinucleotide - reduced <=> Glycerol + Nicotinamide adenine dinucleotide  (cytosol)
   Genes: SAG0338_RS119610 or QOR44_RS07990 [WP_001200719.1] or SAG0338_RS119615 or SAG0338_RS117135

7. S lactate acetaldehyde lyase formate forming
   L-lactate => Acetaldehyde + Formate  (cytosol)
   Genes: SAG0338_RS112875

8. acetaldehyde dehydrogenase (acetylating), EC 1.2.1.10
   Acetaldehyde + Coenzyme A + Nicotinamide adenine dinucleotide <=> Acetyl-CoA + proton + Nicotinamide adenine dinucleotide - reduced  (cytosol)
   Genes: SAG0338_RS119615

9. Acetyl-CoA:carbon-dioxide ligase (ADP-forming), EC 6.4.1.2
   Acetyl-CoA + Carboxybiotin-carboxyl-carrier protein => Holocarboxylase (biotin covalent bound to Lys residue of apoC) + Malonyl-CoA  (cytosol)
   Genes: SAG0338_RS120830 and SAG0338_RS120835

10. L-Lactate dehydrogenase, irreversible
   2 Ferricytochrome c + L-lactate => 2 Ferrocytochrome C + 2 proton + Pyruvate  (cytosol)
   Genes: QOR44_RS04470 [WP_000127487.1] or WP_000197060.1 or SAG0338_RS118910 or SAG0338_RS113190

11. 2-aceto-2-hydroxybutanoate synthase, EC 2.2.1.6
   2-Oxobutanoate + proton + Pyruvate => (S)-2-Aceto-2-hydroxybutanoate + Carbon dioxide  (cytosol)
   Genes: alsS [WP_000140344.1]

12. D-Lactate Dehydrogenase, EC 1.1.1.28
   D-lactate + Nicotinamide adenine dinucleotide <=> proton + Nicotinamide adenine dinucleotide - reduced + Pyruvate  (cytosol)
   Genes: SAG0338_RS114330 or SAG0338_RS114330

13. pyruvate formate lyase, EC 2.3.1.54
   Coenzyme A + Pyruvate => Acetyl-CoA + Formate  (cytosol)
   Genes: (SAG0338_RS116385 or SAG0338_RS118125) or (SAG0338_RS111705 or SAG0338_RS118155)

14. L-Lactate dehydrogenase (ubiquinone), EC 1.1.2.3
   L-lactate + Ubiquinone-8 => Pyruvate + Ubiquinol-8  (cytosol)
   Genes: SAG0338_RS118910 or WP_000197060.1 or QOR44_RS04470 [WP_000127487.1] or SAG0338_RS113190

15. L-Lactate dehydrogenase (menaquinone), EC 1.1.2.3
   L-lactate + Menaquinone 8 => Menaquinol 8 + Pyruvate  (cytosol)
   Genes: SAG0338_RS118910 or QOR44_RS04470 [WP_000127487.1] or WP_000197060.1 or SAG0338_RS113190

16. Malic Enzyme (NADP), EC 1.1.1.40
   L-malate + Nicotinamide adenine dinucleotide phosphate => Carbon dioxide + Nicotinamide adenine dinucleotide phosphate - reduced + Pyruvate  (cytosol)
   Genes: SAG0338_RS117495

17. phosphoenolpyruvate carboxylase, reversible, EC 4.1.1.31
   proton + Oxaloacetate + hydrogenphosphate <=> Carbon dioxide + Water + Phosphoenolpyruvate  (cytosol)
   Genes: SAG0338_RS114015 or WP_000019267.1

18. Dihydroxyacetone phosphotransferase, EC 2.7.1.121
   glycerone + Phosphoenolpyruvate => Dihydroxyacetone phosphate + Pyruvate  (cytosol)
   Genes: SAG0338_RS116045 or SAG0338_RS116045 or SAG0338_RS116040 or SAG0338_RS116035

19. Pyrophosphate:acetate phosphotransferase
   Acetate + Diphosphate => Acetyl phosphate + hydrogenphosphate  (cytosol)
   Genes: SAG0338_RS112460 or arcC [WP_001074357.1] or WP_000237848.1 or SAG0338_RS112660

20. D-Lactate dehydrogenase irreversible, EC 1.1.2.4, 1.1.2.5
   2 Ferricytochrome c + D-lactate => 2 Ferrocytochrome C + 2 proton + Pyruvate  (cytosol)
   Genes: SAG0338_RS114330

21. Hydroxyacylglutathione Hydrolase, EC 3.1.2.6
   Water + (R)-S-lactoylglutathionate(1-) => Reduced glutathione + proton + D-lactate  (cytosol)
   Genes: SAG0338_RS115110

22. Lactoylglutathione Lyase, EC 4.4.1.5
   Reduced glutathione + methylglyoxal => (R)-S-lactoylglutathionate(1-)  (cytosol)
   Genes: SAG0338_RS112080 or gloA [WP_001116199.1]

23. D-lactate dehydrogenase, EC 1.1.2.4
   D-lactate + Ubiquinone-8 => Pyruvate + Ubiquinol-8  (cytosol)
   Genes: SAG0338_RS114330